AGORA2 Staphylococcus aureus subsp aureus 120: Phenylalanine metabolism
Organism: Staphylococcus aureus subsp aureus 120
11 reactions and 11 genes.

1. 3-deoxy-D-arabino-heptulosonate 7-phosphate synthetase, EC 4.1.2.15
   D-Erythrose 4-phosphate + H2O + Phosphoenolpyruvate → 2-Dehydro-3-deoxy-D-arabino-heptonate 7-phosphate + phosphate  (cytosol)
   Genes: unknown gene and B703_RS0103920 and unknown gene

2. 3-dehydroquinate synthase, EC 4.2.3.4
   2-Dehydro-3-deoxy-D-arabino-heptonate 7-phosphate → 3-Dehydroquinate + phosphate  (cytosol)
   Genes: B703_RS0112055

3. 3-dehydroquinate dehydratase, irreversible, EC 4.2.1.10
   3-Dehydroquinate → 3-Dehydroshikimate + H2O  (cytosol)
   Genes: B703_RS0105915

4. shikimate dehydrogenase, EC 1.1.1.25
   3-Dehydroshikimate + H+ + NADPH ⇌ NADP+ + Shikimate  (cytosol)
   Genes: B703_RS0102345

5. shikimate kinase, EC 2.7.1.71
   ATP + Shikimate → ADP + H+ + Shikimate 5-phosphate  (cytosol)
   Genes: 1221451.3.493_1.peg

6. 3-phosphoshikimate 1-carboxyvinyltransferase, EC 2.5.1.19
   Phosphoenolpyruvate + Shikimate 5-phosphate ⇌ 5-O-(1-Carboxyvinyl)-3-phosphoshikimate + phosphate  (cytosol)
   Genes: 1221451.3.2210.peg

7. chorismate synthase, EC 4.2.3.5
   5-O-(1-Carboxyvinyl)-3-phosphoshikimate → chorismate + phosphate  (cytosol)
   Genes: 1221451.3.2208.peg

8. chorismate mutase, EC 5.4.99.5
   chorismate → Prephenate  (cytosol)
   Genes: 1221451.3.725_10.peg

9. L-arogenate:2-oxoglutarate aminotransferase, EC 2.6.1.57
   L-Arogenate + Oxaloacetate ⇌ L-aspartate + Prephenate  (cytosol)
   Genes: 1221451.3.1340_17.peg or 1221451.3.1999_21.peg

10. prephenate dehydratase, EC 4.2.1.51
   H+ + Prephenate → CO2 + H2O + keto-phenylpyruvate  (cytosol)
   Genes: 1221451.3.745_13.peg

11. Phenylalanine Transaminase, EC 2.6.1.1, 2.6.1.42, 2.6.1.5, 2.6.1.57, 2.6.1.58, 2.6.1.9
   2-Oxoglutarate + L-phenylalanine ⇌ L-glutamate + keto-phenylpyruvate  (cytosol)
   Genes: 1221451.3.1340_17.peg or 1221451.3.1999_21.peg

Genes: 1221451.3.725_10.peg, 1221451.3.2208.peg, B703_RS0103920, B703_RS0112055, B703_RS0105915, 1221451.3.1340_17.peg, 1221451.3.1999_21.peg, 1221451.3.745_13.peg, 1221451.3.2210.peg, B703_RS0102345, 1221451.3.493_1.peg